# Metabolic pathways - Bifidobacterium scardovii (part 3 of 4)
KEGG pathway bsca01100
Organism: Bifidobacterium scardovii (Prokaryotes > Bacteria > Actinomycetota > Bifidobacterium)
Genes are placed on KEGG's reference pathway by orthology. The organism may not use every step.

Further reactions
- Riboflavin <=> FMN. ATP + Riboflavin <=> ADP + FMN (R00549, EC 2.7.1.26). Catalysed by riboflavin kinase / FMN adenylyltransferase: BBSC_0556.
- FMN <=> FAD. ATP + FMN <=> Diphosphate + FAD (R00161, EC 2.7.7.2). Catalysed by riboflavin kinase / FMN adenylyltransferase: BBSC_0556.
- Sulfur-carrier protein <=> Adenylyl-[sulfur-carrier protein]. Sulfur-carrier protein + ATP <=> Adenylyl-[sulfur-carrier protein] + Diphosphate (R07459, EC 2.7.7.73). Catalysed by sulfur carrier protein ThiS adenylyltransferase: BBSC_0176.
- 1-Deoxy-D-xylulose 5-phosphate + Iminoglycine + Thiocarboxy-[sulfur-carrier protein] <=> 2-[(2R,5Z)-2-Carboxy-4-methylthiazol-5(2H)-ylidene]ethyl phosphate. 1-Deoxy-D-xylulose 5-phosphate + Iminoglycine + Thiocarboxy-[sulfur-carrier protein] <=> 2-[(2R,5Z)-2-Carboxy-4-methylthiazol-5(2H)-ylidene]ethyl phosphate + Sulfur-carrier protein + 2 H2O (R10247, EC 2.8.1.10). Catalysed by thiazole synthase: BBSC_0175.
- 4-Amino-5-hydroxymethyl-2-methylpyrimidine diphosphate + 2-(2-Carboxy-4-methylthiazol-5-yl)ethyl phosphate <=> Thiamin monophosphate. 4-Amino-5-hydroxymethyl-2-methylpyrimidine diphosphate + 2-(2-Carboxy-4-methylthiazol-5-yl)ethyl phosphate <=> Thiamin monophosphate + Diphosphate + CO2 (R10712, EC 2.5.1.3). Catalysed by thiamine-phosphate pyrophosphorylase: BBSC_1896.
- 1,4-Dihydroxy-2-naphthoate + all-trans-Polyprenyl diphosphate <=> Demethylmenaquinol. all-trans-Polyprenyl diphosphate + 1,4-Dihydroxy-2-naphthoate <=> Demethylmenaquinol + Diphosphate + CO2 (R10757, EC 2.5.1.74). Catalysed by 1,4-dihydroxy-2-naphthoate polyprenyltransferase: BBSC_0591.
- beta-D-Glucuronoside <=> D-Glucuronate. H2O + beta-D-Glucuronoside <=> D-Glucuronate + Alcohol (R01478, EC 3.2.1.31). Catalysed by beta-glucuronidase: BBSC_0900.
- D-Xylulose <=> D-Xylulose 5-phosphate. ATP + D-Xylulose <=> ADP + D-Xylulose 5-phosphate (R01639, EC 2.7.1.17). Catalysed by xylulokinase: BBSC_0644, BBSC_1863.
- (GlcA)2 (GlcNAc)1 (S)1 <=> (GlcA)1 (GlcNAc)1 (S)1. G13040 + H2O <=> G09660 + D-Glucuronate (R07818, EC 3.2.1.31). Catalysed by beta-glucuronidase: BBSC_0900.
- Nicotinate D-ribonucleotide <=> Deamino-NAD+. ATP + Nicotinate D-ribonucleotide <=> Diphosphate + Deamino-NAD+ (R03005, EC 2.7.7.1, 2.7.7.18). Catalysed by nicotinate-nucleotide adenylyltransferase: BBSC_1669; HTH-type transcriptional regulator, transcriptional repressor of NAD biosynthesis genes: BBSC_0569.
- Deamino-NAD+ <=> NAD+. ATP + Deamino-NAD+ + L-Glutamine + H2O <=> AMP + Diphosphate + NAD+ + L-Glutamate (R00257, EC 6.3.5.1). Catalysed by NAD+ synthase (glutamine-hydrolysing): BBSC_1656.
- (Z)-But-2-ene-1,2,3-tricarboxylate <=> (2S,3R)-3-Hydroxybutane-1,2,3-tricarboxylate. (2S,3R)-3-Hydroxybutane-1,2,3-tricarboxylate <=> (Z)-But-2-ene-1,2,3-tricarboxylate + H2O (R04425, EC 4.2.1.99). Catalysed by aconitate hydratase A / 2-methylisocitrate dehydratase: BBSC_1727.
- L-Leucine <=> 4-Methyl-2-oxopentanoate. L-Leucine + 2-Oxoglutarate <=> 4-Methyl-2-oxopentanoate + L-Glutamate (R01090, EC 2.6.1.42). Catalysed by branched-chain amino acid aminotransferase: BBSC_1227.
- Isopenicillin N <=> Penicillin N (R04147, EC 5.1.1.17). Catalysed by isopenicillin-N epimerase: BBSC_0334, BBSC_0361.
- Oxaloacetate <=> L-Aspartate. L-Aspartate + 2-Oxoglutarate <=> Oxaloacetate + L-Glutamate (R00355, EC 2.6.1.1). Catalysed by aspartate aminotransferase: BBSC_0368; aspartate aminotransferase: BBSC_2196.
- Pyruvate <=> L-Alanine. L-Alanine + 2-Oxoglutarate <=> Pyruvate + L-Glutamate (R00258, EC 2.6.1.2). Catalysed by alanine-synthesizing transaminase: BBSC_1058, BBSC_1469.
- Indoleglycerol phosphate <=> Indole. Indoleglycerol phosphate <=> Indole + D-Glyceraldehyde 3-phosphate (R02340, EC 4.2.1.20). Catalysed by tryptophan synthase alpha chain: BBSC_1333; tryptophan synthase beta chain: BBSC_1334.
- 5,10-Methylenetetrahydrofolate <=> 5-Methyltetrahydrofolate. 5-Methyltetrahydrofolate + NAD+ <=> 5,10-Methylenetetrahydrofolate + NADH + H+ (R07168, EC 1.5.1.54). Catalysed by methylenetetrahydrofolate reductase (NADH): BBSC_1259.
- 2-Oxo-3-hydroxy-4-phosphobutanoate <=> O-Phospho-4-hydroxy-L-threonine. O-Phospho-4-hydroxy-L-threonine + 2-Oxoglutarate <=> 2-Oxo-3-hydroxy-4-phosphobutanoate + L-Glutamate (R05085, EC 2.6.1.52). Catalysed by phosphoserine aminotransferase: BBSC_0596.
- 2-Dehydro-3-deoxy-D-gluconate <=> 2-Dehydro-3-deoxy-6-phospho-D-gluconate. ATP + 2-Dehydro-3-deoxy-D-gluconate <=> ADP + 2-Dehydro-3-deoxy-6-phospho-D-gluconate (R01541, EC 2.7.1.45). Catalysed by 2-dehydro-3-deoxygluconokinase: BBSC_0798.
- Adenosine <=> Inosine. Adenosine + H2O <=> Inosine + Ammonia (R01560, EC 3.5.4.4). Catalysed by purine-nucleoside/S-methyl-5'-thioadenosine phosphorylase / adenosine deaminase: BBSC_0450.
- Inosine <=> Hypoxanthine. Inosine + Orthophosphate <=> Hypoxanthine + alpha-D-Ribose 1-phosphate (R01863, EC 2.4.2.1). Catalysed by purine-nucleoside/S-methyl-5'-thioadenosine phosphorylase / adenosine deaminase: BBSC_0450.
- Thiamin monophosphate <=> Thiamine. Thiamin monophosphate + H2O <=> Thiamine + Orthophosphate (R02135, EC 3.1.3.1). Catalysed by alkaline phosphatase: BBSC_2473.
- Thiamine <=> Thiamin diphosphate. ATP + Thiamine <=> AMP + Thiamin diphosphate (R00619, EC 2.7.6.2). Catalysed by thiamine pyrophosphokinase: BBSC_1756.
- 2-trans,6-trans-Farnesal <=> Farnesoic acid. 2-trans,6-trans-Farnesal + NAD+ + H2O <=> Farnesoic acid + NADH + H+ (R08146, EC 1.2.1.3). Catalysed by aldehyde dehydrogenase (NAD+): BBSC_0736.
- L-Threonine <=> 2-Oxobutanoate. L-Threonine <=> 2-Oxobutanoate + Ammonia (R00996, EC 4.3.1.19). Catalysed by threonine dehydratase: BBSC_2516.
- 6-Amino-6-deoxyfutalosine <=> Futalosine. 6-Amino-6-deoxyfutalosine + H2O <=> Futalosine + Ammonia (R10695, EC 3.5.4.40). Catalysed by aminodeoxyfutalosine deaminase: BBSC_0562.
- Ammonia <=> L-Glutamine. ATP + L-Glutamate + Ammonia <=> ADP + Orthophosphate + L-Glutamine (R00253, EC 6.3.1.2). Catalysed by glutamine synthetase: BBSC_1072, BBSC_1852.
- Very-long-chain acyl-CoA <=> Very-long-chain alpha-carboxyacyl-CoA. ATP + Very-long-chain acyl-CoA + HCO3- <=> ADP + Orthophosphate + Very-long-chain alpha-carboxyacyl-CoA (R13256, EC 6.4.1.-). Catalysed by acetyl-CoA/propionyl-CoA/long-chain acyl-CoA carboxylase, biotin carboxylase, biotin carboxyl carrier protein: BBSC_0377.
- Chorismate <=> Anthranilate. Chorismate + Ammonia <=> Anthranilate + Pyruvate + H2O (R00985, EC 4.1.3.27). Catalysed by anthranilate synthase component I: BBSC_1337.
- Chorismate <=> Anthranilate. Chorismate + L-Glutamine <=> Anthranilate + Pyruvate + L-Glutamate (R00986, EC 4.1.3.27). Catalysed by anthranilate synthase component I: BBSC_1337.
- Anthranilate <=> N-(5-Phospho-D-ribosyl)anthranilate. N-(5-Phospho-D-ribosyl)anthranilate + Diphosphate <=> Anthranilate + 5-Phospho-alpha-D-ribose 1-diphosphate (R01073, EC 2.4.2.18). Catalysed by anthranilate phosphoribosyltransferase: BBSC_1693.
- N-(5-Phospho-D-ribosyl)anthranilate <=> 1-(2-Carboxyphenylamino)-1-deoxy-D-ribulose 5-phosphate (R03509, EC 5.3.1.24). Catalysed by phosphoribosyl isomerase A: BBSC_1855.
- Indoleglycerol phosphate <=> L-Tryptophan. L-Serine + Indoleglycerol phosphate <=> L-Tryptophan + D-Glyceraldehyde 3-phosphate + H2O (R02722, EC 4.2.1.20). Catalysed by tryptophan synthase alpha chain: BBSC_1333; tryptophan synthase beta chain: BBSC_1334.
- O-Phospho-L-homoserine <=> L-Threonine. O-Phospho-L-homoserine + H2O <=> L-Threonine + Orthophosphate (R01466, EC 4.2.3.1). Catalysed by threonine synthase: BBSC_1673.
- L-Serine <=> Pyruvate. L-Serine <=> Pyruvate + Ammonia (R00220, EC 4.3.1.17, 4.3.1.19). Catalysed by L-serine dehydratase: BBSC_1614; threonine dehydratase: BBSC_2516.
- 3-Aminopropanal <=> beta-Alanine. 3-Aminopropanal + NAD+ + H2O <=> beta-Alanine + NADH + H+ (R00904, EC 1.2.1.3). Catalysed by aldehyde dehydrogenase (NAD+): BBSC_0736.
- L-Glutamate + L-Cysteine <=> gamma-L-Glutamyl-L-cysteine. ATP + L-Glutamate + L-Cysteine <=> ADP + Orthophosphate + gamma-L-Glutamyl-L-cysteine (R00894, EC 6.3.2.2). Catalysed by glutamate---cysteine ligase: BBSC_1974.
- 1D-myo-Inositol 3-phosphate <=> myo-Inositol. 1D-myo-Inositol 3-phosphate + H2O <=> myo-Inositol + Orthophosphate (R01187, EC 3.1.3.25). Catalysed by myo-inositol-1(or 4)-monophosphatase: BBSC_0978, BBSC_1070.
- N4-Acetylaminobutanal <=> 4-Acetamidobutanoate. N4-Acetylaminobutanal + NAD+ + H2O <=> 4-Acetamidobutanoate + NADH + H+ (R05050, EC 1.2.1.3). Catalysed by aldehyde dehydrogenase (NAD+): BBSC_0736.
- Dihydrolipoylprotein <=> Lipoylprotein. Dihydrolipoylprotein + NAD+ <=> Lipoylprotein + NADH + H+ (R03815, EC 1.8.1.4). Catalysed by dihydrolipoyl dehydrogenase: BBSC_1074.
- 1-Acyl-sn-glycerol 3-phosphate <=> Phosphatidate. Phosphatidate + CoA <=> 1-Acyl-sn-glycerol 3-phosphate + Acyl-CoA (R02241, EC 2.3.1.51). Catalysed by 1-acyl-sn-glycerol-3-phosphate acyltransferase: BBSC_1688.
- 2,5-Dioxopentanoate <=> 2-Oxoglutarate. 2,5-Dioxopentanoate + NADP+ + H2O <=> 2-Oxoglutarate + NADPH + H+ (R00264, EC 1.2.1.3). Catalysed by aldehyde dehydrogenase (NAD+): BBSC_0736.
- (S)-1-Pyrroline-5-carboxylate <=> L-Proline. L-Proline + NAD+ <=> (S)-1-Pyrroline-5-carboxylate + NADH + H+ (R01248, EC 1.5.1.2). Catalysed by pyrroline-5-carboxylate reductase: BBSC_1620.
- 1,6-Anhydro-N-acetyl-beta-muramate <=> N-Acetylmuramic acid 6-phosphate. ATP + 1,6-Anhydro-N-acetyl-beta-muramate + H2O <=> ADP + N-Acetylmuramic acid 6-phosphate (R12755, EC 2.7.1.170). Catalysed by anhydro-N-acetylmuramic acid kinase: BBSC_0031.
- Phosphatidate <=> CDP-diacylglycerol. CTP + Phosphatidate <=> Diphosphate + CDP-diacylglycerol (R01799, EC 2.7.7.41). Catalysed by phosphatidate cytidylyltransferase: BBSC_1471.
- L-Arogenate <=> L-Phenylalanine. L-Arogenate <=> L-Phenylalanine + H2O + CO2 (R00691, EC 4.2.1.51). Catalysed by chorismate mutase / prephenate dehydratase: BBSC_1742.
- UDP-alpha-D-galactose <=> UDP-alpha-D-galactofuranose (R00505, EC 5.4.99.9). Catalysed by UDP-galactopyranose mutase: BBSC_0245.
- Hexadecanoic acid <=> Palmitoyl-CoA. ATP + Hexadecanoic acid + CoA <=> AMP + Palmitoyl-CoA + Diphosphate (R01280, EC 6.2.1.3). Catalysed by long-chain-fatty-acid---CoA ligase: BBSC_1221, BBSC_1477, BBSC_1539, BBSC_2135.
- D-Ribose 5-phosphate <=> 5-Phospho-alpha-D-ribose 1-diphosphate. ATP + D-Ribose 5-phosphate <=> AMP + 5-Phospho-alpha-D-ribose 1-diphosphate (R01049, EC 2.7.6.1). Catalysed by ribose-phosphate pyrophosphokinase: BBSC_0246, BBSC_1106.
- 2-Oxoadipate <=> Glutaryl-CoA. 2-Oxoadipate + CoA + NAD+ <=> Glutaryl-CoA + CO2 + NADH + H+ (R01933, EC 1.2.1.-). Catalysed by dihydrolipoyl dehydrogenase: BBSC_1074.
- Malonyl-[acyl-carrier protein] + Hexadecanoyl-[acp] <=> 3-Oxostearoyl-[acp]. Hexadecanoyl-[acp] + Malonyl-[acyl-carrier protein] <=> 3-Oxostearoyl-[acp] + Acyl-carrier protein + CO2 (R07762, EC 2.3.1.-). Catalysed by fatty acid synthase, bacteria type: BBSC_0379.
- 3-Oxostearoyl-[acp] <=> (3R)-3-Hydroxyoctadecanoyl-[acyl-carrier protein]. 3-Oxostearoyl-[acp] + NADPH + H+ <=> (3R)-3-Hydroxyoctadecanoyl-[acyl-carrier protein] + NADP+ (R07763, EC 2.3.1.-). Catalysed by fatty acid synthase, bacteria type: BBSC_0379.
- (3R)-3-Hydroxyoctadecanoyl-[acyl-carrier protein] <=> (2E)-Octadecenoyl-[acp]. (3R)-3-Hydroxyoctadecanoyl-[acyl-carrier protein] <=> (2E)-Octadecenoyl-[acp] + H2O (R07764, EC 2.3.1.-). Catalysed by fatty acid synthase, bacteria type: BBSC_0379.
- (2E)-Octadecenoyl-[acp] <=> Octadecanoyl-[acyl-carrier protein]. (2E)-Octadecenoyl-[acp] + NADH + H+ <=> Octadecanoyl-[acyl-carrier protein] + NAD+ (R07765, EC 2.3.1.-). Catalysed by fatty acid synthase, bacteria type: BBSC_0379.
- Octanoic acid <=> [Lipoyl-carrier protein E2]-N6-octanoyl-L-lysine. ATP + Octanoic acid + Lipoyl-carrier protein E2 <=> [Lipoyl-carrier protein E2]-N6-octanoyl-L-lysine + AMP + Diphosphate (R12429, EC 6.3.1.20). Catalysed by lipoate---protein ligase: BBSC_2080.
- Retinol <=> Retinal. Retinol + NAD+ <=> Retinal + NADH + H+ (R02124, EC 1.1.1.1). Catalysed by alcohol dehydrogenase, propanol-preferring: BBSC_1244.
- CoA <=> Acyl-carrier protein. CoA + Apo-[acyl-carrier protein] <=> Adenosine 3',5'-bisphosphate + Acyl-carrier protein (R01625, EC 2.7.8.7). Catalysed by holo-[acyl-carrier protein] synthase: BBSC_0380.
- Hexadecanoyl-[acp] <=> Palmitoyl-CoA. Hexadecanoyl-[acp] + CoA <=> Palmitoyl-CoA + Acyl-carrier protein (R10700, EC 2.3.1.-). Catalysed by fatty acid synthase, bacteria type: BBSC_0379.
- Propanoyl-CoA <=> Propanoyl phosphate. Propanoyl-CoA + Orthophosphate <=> Propanoyl phosphate + CoA (R00921, EC 2.3.1.8). Catalysed by phosphate acetyltransferase: BBSC_1157.
- Fumarate <=> L-Aspartate. L-Aspartate <=> Fumarate + Ammonia (R00490, EC 4.3.1.1). Catalysed by aspartate ammonia-lyase: BBSC_1102.
- L-Glutamate <=> L-Glutamine. L-Glutamine + H2O <=> L-Glutamate + Ammonia (R00256, EC 6.3.5.5). Catalysed by carbamoyl-phosphate synthase large subunit: BBSC_0817; carbamoyl-phosphate synthase small subunit: BBSC_0816.
- L-Glutamate <=> D-Glutamate (R00260, EC 5.1.1.3). Catalysed by glutamate racemase: BBSC_0956.
- 2-Oxoglutarate <=> L-Glutamate. 2 L-Glutamate + NADP+ <=> L-Glutamine + 2-Oxoglutarate + NADPH + H+ (R00114, EC 1.4.1.13). Catalysed by glutamate synthase (NADPH) large chain: BBSC_1234; glutamate synthase (NADPH) small chain: BBSC_1235.
- (4R)-4-Hydroxy-2-oxoglutarate <=> L-erythro-4-Hydroxyglutamate. L-erythro-4-Hydroxyglutamate + 2-Oxoglutarate <=> (4R)-4-Hydroxy-2-oxoglutarate + L-Glutamate (R05052, EC 2.6.1.1). Catalysed by aspartate aminotransferase: BBSC_0368; aspartate aminotransferase: BBSC_2196.
- Pyridoxine <=> Pyridoxine phosphate. ATP + Pyridoxine <=> ADP + Pyridoxine phosphate (R01909, EC 2.7.1.35). Catalysed by pyridoxine kinase: BBSC_1634.
- Glycine <=> L-Threonine. L-Threonine <=> Glycine + Acetaldehyde (R00751, EC 4.1.2.48). Catalysed by threonine aldolase: BBSC_0806.
- Acetaldehyde <=> Acetate. Acetaldehyde + NAD+ + H2O <=> Acetate + NADH + H+ (R00710, EC 1.2.1.3). Catalysed by aldehyde dehydrogenase (NAD+): BBSC_0736.
- Acetaldehyde <=> Phosphonoacetaldehyde. Phosphonoacetaldehyde + H2O <=> Acetaldehyde + Orthophosphate (R00747, EC 3.11.1.1). Catalysed by phosphonoacetaldehyde hydrolase: BBSC_0729.
- alpha-D-Ribose 1,2-cyclic phosphate 5-phosphate <=> D-Ribose 1,5-bisphosphate. alpha-D-Ribose 1,2-cyclic phosphate 5-phosphate + H2O <=> D-Ribose 1,5-bisphosphate (R10205, EC 3.1.4.55). Catalysed by phosphoribosyl 1,2-cyclic phosphate phosphodiesterase: BBSC_1814.
- Acetyl phosphate <=> Acetate. Acetyl phosphate + H2O <=> Acetate + Orthophosphate (R00317, EC 3.6.1.7). Catalysed by acylphosphatase: BBSC_0954.
- Pyruvate <=> Acetyl-CoA. Pyruvate + CoA + NAD+ <=> Acetyl-CoA + CO2 + NADH + H+ (R00209, EC 1.2.1.104). Catalysed by dihydrolipoyl dehydrogenase: BBSC_1074.
- Pyruvate <=> Acetyl-CoA. Acetyl-CoA + Formate <=> CoA + Pyruvate (R00212, EC 2.3.1.54). Catalysed by formate C-acetyltransferase: BBSC_1654.
- Pyruvate <=> (S)-Lactate. (S)-Lactate + NAD+ <=> Pyruvate + NADH + H+ (R00703, EC 1.1.1.27). Catalysed by L-lactate dehydrogenase: BBSC_1342, BBSC_1841.
- Pyruvate <=> L-Cysteine. L-Cysteine + H2O <=> Hydrogen sulfide + Pyruvate + Ammonia (R00782, EC 4.4.1.13). Catalysed by cysteine-S-conjugate beta-lyase: BBSC_0949; cysteine-S-conjugate beta-lyase: BBSC_0897, BBSC_1644.
- L-Cystine <=> Thiocysteine. L-Cystine + H2O <=> Pyruvate + Ammonia + Thiocysteine (R02408, EC 4.4.1.13). Catalysed by cysteine-S-conjugate beta-lyase: BBSC_0949; cysteine-S-conjugate beta-lyase: BBSC_0897, BBSC_1644.
- L-Cysteate <=> 3-Sulfopyruvate. L-Cysteate + 2-Oxoglutarate <=> 3-Sulfopyruvate + L-Glutamate (R02433, EC 2.6.1.1). Catalysed by aspartate aminotransferase: BBSC_0368; aspartate aminotransferase: BBSC_2196.
- D-Alanine <=> D-Alanyl-D-alanine. ATP + 2 D-Alanine <=> ADP + Orthophosphate + D-Alanyl-D-alanine (R01150, EC 6.3.2.4). Catalysed by D-alanine-D-alanine ligase: BBSC_2205.
- 3-Sulfinylpyruvate <=> 3-Sulfino-L-alanine. 3-Sulfino-L-alanine + 2-Oxoglutarate <=> 3-Sulfinylpyruvate + L-Glutamate (R02619, EC 2.6.1.1). Catalysed by aspartate aminotransferase: BBSC_0368; aspartate aminotransferase: BBSC_2196.
- Mercaptopyruvate <=> L-Cysteine. L-Cysteine + 2-Oxoglutarate <=> Mercaptopyruvate + Glutamate (R00896, EC 2.6.1.1). Catalysed by aspartate aminotransferase: BBSC_0368; aspartate aminotransferase: BBSC_2196.
- Phosphoenolpyruvate <=> Pyruvate. Nucleoside triphosphate + Pyruvate <=> NDP + Phosphoenolpyruvate (R02320, EC 2.7.1.40). Catalysed by pyruvate kinase: BBSC_1400.
- 2-Oxoglutarate <=> Succinyl-CoA. 2-Oxoglutarate + CoA + NAD+ <=> Succinyl-CoA + CO2 + NADH + H+ (R08549, EC 1.2.1.105). Catalysed by dihydrolipoyl dehydrogenase: BBSC_1074.
- (S)-Methylmalonate semialdehyde <=> Methylmalonate. (S)-Methylmalonate semialdehyde + NAD+ + H2O <=> Methylmalonate + NADH + H+ (R03869, EC 1.2.1.3). Catalysed by aldehyde dehydrogenase (NAD+): BBSC_0736.
- Mandelonitrile <=> Prunasin. Prunasin + H2O <=> Mandelonitrile + D-Glucose (R02558, EC 3.2.1.21). Catalysed by beta-glucosidase: BBSC_0825, BBSC_0883, BBSC_0885, BBSC_1965, BBSC_1970, BBSC_2440, BBSC_2546, BBSC_2550, BBSC_2553; beta-glucosidase: BBSC_0151.
- Prunasin <=> Amygdalin. Prunasin + D-Glucose <=> Amygdalin + H2O (R02985, EC 3.2.1.21). Catalysed by beta-glucosidase: BBSC_0825, BBSC_0883, BBSC_0885, BBSC_1965, BBSC_1970, BBSC_2440, BBSC_2546, BBSC_2550, BBSC_2553; beta-glucosidase: BBSC_0151.
- Isoquercitrin <=> Rutin. Rutin + H2O <=> Isoquercitrin + beta-L-Rhamnose (R13063, EC 3.2.1.40). Catalysed by alpha-L-rhamnosidase: BBSC_2412, BBSC_2425.
- Quercetin <=> Isoquercitrin. Isoquercitrin + H2O <=> Quercetin + beta-D-Glucose (R13065, EC 3.2.1.21). Catalysed by beta-glucosidase: BBSC_0825, BBSC_0883, BBSC_0885, BBSC_1965, BBSC_1970, BBSC_2440, BBSC_2546, BBSC_2550, BBSC_2553; beta-glucosidase: BBSC_0151.
- Itaconate <=> Itaconyl-CoA. ATP + Itaconate + CoA <=> ADP + Orthophosphate + Itaconyl-CoA (R02404, EC 6.2.1.5). Catalysed by succinyl-CoA synthetase alpha subunit: BBSC_1446; succinyl-CoA synthetase beta subunit: BBSC_1447.
- GTP <=> Guanosine 3'-diphosphate 5'-triphosphate. ATP + GTP <=> AMP + Guanosine 3'-diphosphate 5'-triphosphate (R00429, EC 2.7.6.5). Catalysed by GTP diphosphokinase / guanosine-3',5'-bis(diphosphate) 3'-diphosphatase: BBSC_1663; GTP pyrophosphokinase: BBSC_1712.
- Guanosine 3'-diphosphate 5'-triphosphate <=> Guanosine 3',5'-bis(diphosphate). Guanosine 3'-diphosphate 5'-triphosphate + H2O <=> Guanosine 3',5'-bis(diphosphate) + Orthophosphate (R03409, EC 3.6.1.11, 3.6.1.40). Catalysed by exopolyphosphatase / guanosine-5'-triphosphate,3'-diphosphate pyrophosphatase: BBSC_1432.
- Guanosine 3',5'-bis(diphosphate) <=> GDP. Guanosine 3',5'-bis(diphosphate) + H2O <=> GDP + Diphosphate (R00336, EC 3.1.7.2). Catalysed by GTP diphosphokinase / guanosine-3',5'-bis(diphosphate) 3'-diphosphatase: BBSC_1663.
- GDP <=> GTP. GTP + Pyruvate <=> GDP + Phosphoenolpyruvate (R00430, EC 2.7.1.40). Catalysed by pyruvate kinase: BBSC_1400.
- GTP <=> 3',5'-Cyclic GMP. GTP <=> 3',5'-Cyclic GMP + Diphosphate (R00434, EC 4.6.1.1). Catalysed by adenylate cyclase: BBSC_0332.
- Guanine <=> GMP. GMP + Diphosphate <=> Guanine + 5-Phospho-alpha-D-ribose 1-diphosphate (R01229, EC 2.4.2.22, 2.4.2.8). Catalysed by hypoxanthine phosphoribosyltransferase: BBSC_0620; xanthine phosphoribosyltransferase: BBSC_1179.
- Xanthine <=> Xanthosine 5'-phosphate. Xanthosine 5'-phosphate + Diphosphate <=> Xanthine + 5-Phospho-alpha-D-ribose 1-diphosphate (R02142, EC 2.4.2.22, 2.4.2.8). Catalysed by hypoxanthine phosphoribosyltransferase: BBSC_0620; xanthine phosphoribosyltransferase: BBSC_1179.
- dGTP <=> dGMP. dGTP + H2O <=> dGMP + Diphosphate (R01855, EC 3.6.1.-). Catalysed by XTP/dITP diphosphohydrolase: BBSC_2157.
- dGTP <=> Deoxyguanosine. dGTP + H2O <=> Deoxyguanosine + Triphosphate (R01856, EC 3.1.5.1). Catalysed by dGTPase: BBSC_0722.
- GTP <=> dGTP. GTP + Formate <=> dGTP + CO2 + H2O (R11633, EC 1.1.98.6). Catalysed by ribonucleoside-triphosphate reductase (formate): BBSC_2023.
- Dihydrofolate <=> Folate. Dihydrofolate + NAD+ <=> Folate + NADH + H+ (R02235, EC 1.5.1.3). Catalysed by dihydrofolate reductase: BBSC_0603.
- Folate <=> Tetrahydrofolate. Tetrahydrofolate + 2 NAD+ <=> Folate + 2 NADH + 2 H+ (R00937, EC 1.5.1.3). Catalysed by dihydrofolate reductase: BBSC_0603.
- Folinic acid <=> 5,10-Methenyltetrahydrofolate. ATP + Folinic acid + H+ <=> ADP + Orthophosphate + 5,10-Methenyltetrahydrofolate (R02301, EC 6.3.3.2). Catalysed by 5-formyltetrahydrofolate cyclo-ligase: BBSC_0478.
- Tetrahydrofolate <=> 10-Formyltetrahydrofolate. L-Methionyl-tRNA + 10-Formyltetrahydrofolate <=> Tetrahydrofolate + N-Formylmethionyl-tRNA (R03940, EC 2.1.2.9). Catalysed by methionyl-tRNA formyltransferase: BBSC_0968.
- Folate <=> Tetrahydrofolate. Tetrahydrofolate + 2 NADP+ <=> Folate + 2 NADPH + 2 H+ (R00940, EC 1.5.1.3). Catalysed by dihydrofolate reductase: BBSC_0603.
- Dihydrofolate <=> Folate. Dihydrofolate + NADP+ <=> Folate + NADPH + H+ (R02236, EC 1.5.1.3). Catalysed by dihydrofolate reductase: BBSC_0603.
- L-Methionine <=> Methanethiol. O-Acetyl-L-homoserine + Methanethiol <=> L-Methionine + Acetate (R00651, EC 2.5.1.49). Catalysed by O-acetylhomoserine (thiol)-lyase: BBSC_0951, BBSC_1233, BBSC_1633.
- Adenylyl sulfate <=> P1,P4-Bis(5'-adenosyl)tetraphosphate. Adenylyl sulfate + ATP <=> Sulfate + P1,P4-Bis(5'-adenosyl)tetraphosphate (R01618, EC 2.7.7.53). Catalysed by ATP adenylyltransferase: BBSC_1454.
- Adenosine <=> Adenine. Adenosine + Orthophosphate <=> Adenine + alpha-D-Ribose 1-phosphate (R01561, EC 2.4.2.1). Catalysed by purine-nucleoside/S-methyl-5'-thioadenosine phosphorylase / adenosine deaminase: BBSC_0450.
- AMP <=> Adenine. AMP + Diphosphate <=> Adenine + 5-Phospho-alpha-D-ribose 1-diphosphate (R00190, EC 2.4.2.7). Catalysed by adenine phosphoribosyltransferase: BBSC_1448.
- P1,P4-Bis(5'-adenosyl)tetraphosphate <=> ADP. ADP + ATP <=> Orthophosphate + P1,P4-Bis(5'-adenosyl)tetraphosphate (R00126, EC 2.7.7.53). Catalysed by ATP adenylyltransferase: BBSC_1454.
- ATP <=> 3',5'-Cyclic AMP. ATP <=> 3',5'-Cyclic AMP + Diphosphate (R00089, EC 4.6.1.1). Catalysed by adenylate cyclase: BBSC_0332.
- 3',5'-Cyclic AMP <=> AMP. 3',5'-Cyclic AMP + H2O <=> AMP (R00191, EC 3.1.4.53). Catalysed by 3',5'-cyclic-AMP phosphodiesterase: BBSC_0132.
- dATP <=> dADP. dATP + Pyruvate <=> dADP + Phosphoenolpyruvate (R01138, EC 2.7.1.40). Catalysed by pyruvate kinase: BBSC_1400.
- dADP <=> dAMP. ATP + dAMP <=> ADP + dADP (R01547, EC 2.7.4.3). Catalysed by adenylate kinase: BBSC_0527.
- ATP <=> dATP. ATP + Formate <=> dATP + CO2 + H2O (R11634, EC 1.1.98.6). Catalysed by ribonucleoside-triphosphate reductase (formate): BBSC_2023.
- 1-(5'-Phosphoribosyl)-5-amino-4-imidazolecarboxamide <=> 5-Amino-4-imidazolecarboxyamide. 1-(5'-Phosphoribosyl)-5-amino-4-imidazolecarboxamide + Diphosphate <=> 5-Amino-4-imidazolecarboxyamide + 5-Phospho-alpha-D-ribose 1-diphosphate (R04378, EC 2.4.2.7). Catalysed by adenine phosphoribosyltransferase: BBSC_1448.
- Hypoxanthine <=> Adenine. Adenine + H2O <=> Hypoxanthine + Ammonia (R01244, EC 3.5.4.2). Catalysed by adenine deaminase: BBSC_1044.
- IMP <=> Hypoxanthine. IMP + Diphosphate <=> Hypoxanthine + 5-Phospho-alpha-D-ribose 1-diphosphate (R01132, EC 2.4.2.8). Catalysed by hypoxanthine phosphoribosyltransferase: BBSC_0620.
- Dimethylallyl diphosphate <=> tRNA containing 6-isopentenyladenosine. Dimethylallyl diphosphate + tRNA adenine <=> Diphosphate + tRNA containing 6-isopentenyladenosine (R01122, EC 2.5.1.75). Catalysed by tRNA dimethylallyltransferase: BBSC_1708.
- 3-Methyl-2-oxobutanoic acid <=> L-Valine. L-Valine + Pyruvate <=> 3-Methyl-2-oxobutanoic acid + L-Alanine (R01215, EC 2.6.1.66). Catalysed by alanine-synthesizing transaminase: BBSC_1058, BBSC_1469.
- 2-Oxobutanoate <=> Propanoyl-CoA. 2-Oxobutanoate + CoA <=> Propanoyl-CoA + Formate (R06987, EC 2.3.1.54). Catalysed by formate C-acetyltransferase: BBSC_1654.
- alpha-D-Glucose <=> D-Fructose (R00878, EC 5.3.1.5). Catalysed by xylose isomerase: BBSC_0641.
- D-Fructose <=> D-Fructose 6-phosphate. ATP + D-Fructose <=> ADP + D-Fructose 6-phosphate (R00760, EC 2.7.1.4). Catalysed by fructokinase: BBSC_1800.
- D-Fructose 1-phosphate <=> Glycerone phosphate. D-Fructose 1-phosphate <=> Glycerone phosphate + D-Glyceraldehyde (R02568, EC 4.1.2.13). Catalysed by fructose-bisphosphate aldolase, class II: BBSC_0136.
- D-Fructose <=> D-Fructose 1-phosphate. Protein N(pi)-phospho-L-histidine + D-Fructose <=> Protein histidine + D-Fructose 1-phosphate (R03232, EC 2.7.1.202). Catalysed by fructose PTS system EIIA component: BBSC_0781; fructose PTS system EIIB component: BBSC_0782; fructose PTS system EIIBC or EIIC component: BBSC_0783.
- alpha-D-Glucose <=> beta-D-Glucose (R01602, EC 5.1.3.3). Catalysed by aldose 1-epimerase: BBSC_1761, BBSC_1762.
- beta-D-Glucose <=> beta-D-Glucose 6-phosphate. ATP + beta-D-Glucose <=> ADP + beta-D-Glucose 6-phosphate (R01600, EC 2.7.1.2). Catalysed by glucokinase: BBSC_0635, BBSC_1786.
- beta-D-Glucose <=> beta-D-Glucose 6-phosphate. Polyphosphate + beta-D-Glucose <=> Polyphosphate + beta-D-Glucose 6-phosphate (R02187, EC 2.7.1.63). Catalysed by polyphosphate glucokinase: BBSC_1057.
- alpha-D-Glucose <=> Dextrin. Dextrin + H2O <=> D-Glucose + Dextrin (R01791, EC 3.2.1.10). Catalysed by oligo-1,6-glucosidase: BBSC_2517.
- CTP <=> CMP. CTP + H2O <=> CMP + Diphosphate (R00515, EC 3.6.1.-). Catalysed by nucleoside triphosphate pyrophosphatase: BBSC_0347.
- dCTP <=> dUTP. dCTP + H2O <=> dUTP + Ammonia (R02325, EC 3.5.4.13). Catalysed by dCTP deaminase: BBSC_2528.
- dUDP <=> dUMP. ATP + dUMP <=> ADP + dUDP (R02098, EC 2.7.4.9). Catalysed by dTMP kinase: BBSC_2298.
- dUTP <=> UTP. UTP + Formate <=> dUTP + CO2 + H2O (R11635, EC 1.1.98.6). Catalysed by ribonucleoside-triphosphate reductase (formate): BBSC_2023.
- CTP <=> dCTP. CTP + Formate <=> dCTP + CO2 + H2O (R11636, EC 1.1.98.6). Catalysed by ribonucleoside-triphosphate reductase (formate): BBSC_2023.
- L-Serine <=> Dehydroalanine. L-Serine <=> Dehydroalanine + H2O (R00590, EC 4.3.1.17). Catalysed by L-serine dehydratase: BBSC_1614.
- L-Serine <=> L-Cysteine. L-Serine + Hydrogen sulfide <=> L-Cysteine + H2O (R00891, EC 4.2.1.22). Catalysed by cystathionine beta-synthase: BBSC_0711.
- Chitobiose <=> N-Acetyl-D-glucosamine. Chitobiose + H2O <=> 2 N-Acetyl-D-glucosamine (R00022, EC 3.2.1.52). Catalysed by beta-N-acetylhexosaminidase: BBSC_1573.
- Hydroxyproline <=> L-1-Pyrroline-3-hydroxy-5-carboxylate. Hydroxyproline + NAD+ <=> L-1-Pyrroline-3-hydroxy-5-carboxylate + NADH + H+ (R03291, EC 1.5.1.2). Catalysed by pyrroline-5-carboxylate reductase: BBSC_1620.
- Hydroxyproline <=> L-1-Pyrroline-3-hydroxy-5-carboxylate. Hydroxyproline + NADP+ <=> L-1-Pyrroline-3-hydroxy-5-carboxylate + NADPH + H+ (R03293, EC 1.5.1.2). Catalysed by pyrroline-5-carboxylate reductase: BBSC_1620.
- alpha-D-Ribose 1-phosphate <=> D-Ribose 5-phosphate (R01057, EC 5.4.2.2). Catalysed by phosphoglucomutase: BBSC_0573.
- UMP <=> UTP. UTP + H2O <=> UMP + Diphosphate (R00662, EC 3.6.1.-). Catalysed by nucleoside triphosphate pyrophosphatase: BBSC_0347.
- UMP <=> Uracil. UMP + Diphosphate <=> Uracil + 5-Phospho-alpha-D-ribose 1-diphosphate (R00966, EC 2.4.2.9). Catalysed by uracil phosphoribosyltransferase: BBSC_2371.
- Thiamin diphosphate <=> Thiamin triphosphate. Thiamin diphosphate + ADP <=> Thiamin triphosphate + AMP (R11319, EC 2.7.4.3). Catalysed by adenylate kinase: BBSC_0527.
- Inositol 1-phosphate <=> myo-Inositol. Inositol 1-phosphate + H2O <=> myo-Inositol + Orthophosphate (R01185, EC 3.1.3.25). Catalysed by myo-inositol-1(or 4)-monophosphatase: BBSC_0978, BBSC_1070.
- Menaquinone <=> Menaquinol. Menaquinone + H+ + NADH <=> Menaquinol + NAD+ (R02964, EC 1.6.5.2). Catalysed by NAD(P)H dehydrogenase (quinone): BBSC_1291.
- meso-2,6-Diaminoheptanedioate <=> UDP-N-acetylmuramoyl-L-alanyl-gamma-D-glutamyl-meso-2,6-diaminopimelate. ATP + UDP-N-acetylmuramoyl-L-alanyl-D-glutamate + meso-2,6-Diaminoheptanedioate <=> ADP + Orthophosphate + UDP-N-acetylmuramoyl-L-alanyl-gamma-D-glutamyl-meso-2,6-diaminopimelate (R02788, EC 6.3.2.13). Catalysed by UDP-N-acetylmuramoyl-L-alanyl-D-glutamate--2,6-diaminopimelate ligase: BBSC_1765.
- UDP-N-acetylmuramoyl-L-alanyl-gamma-D-glutamyl-meso-2,6-diaminopimelate <=> UDP-N-acetylmuramoyl-L-alanyl-D-glutamyl-6-carboxy-L-lysyl-D-alanyl-D-alanine. ATP + UDP-N-acetylmuramoyl-L-alanyl-gamma-D-glutamyl-meso-2,6-diaminopimelate + D-Alanyl-D-alanine <=> ADP + Orthophosphate + UDP-N-acetylmuramoyl-L-alanyl-D-glutamyl-6-carboxy-L-lysyl-D-alanyl-D-alanine (R04617, EC 6.3.2.10). Catalysed by UDP-N-acetylmuramoyl-tripeptide--D-alanyl-D-alanine ligase: BBSC_1828.
- UDP-N-acetylmuramoyl-L-alanyl-D-glutamyl-6-carboxy-L-lysyl-D-alanyl-D-alanine <=> Undecaprenyl-diphospho-N-acetylmuramoyl-L-alanyl-D-glutamyl-meso-2,6-diaminopimeloyl-D-alanyl-D-alanine. UDP-N-acetylmuramoyl-L-alanyl-D-glutamyl-6-carboxy-L-lysyl-D-alanyl-D-alanine + di-trans,poly-cis-Undecaprenyl phosphate <=> UMP + Undecaprenyl-diphospho-N-acetylmuramoyl-L-alanyl-D-glutamyl-meso-2,6-diaminopimeloyl-D-alanyl-D-alanine (R05630, EC 2.7.8.13). Catalysed by phospho-N-acetylmuramoyl-pentapeptide-transferase: BBSC_1827.
- Undecaprenyl-diphospho-N-acetylmuramoyl-L-alanyl-D-glutamyl-meso-2,6-diaminopimeloyl-D-alanyl-D-alanine <=> Undecaprenyl-diphospho-N-acetylmuramoyl-(N-acetylglucosamine)-L-alanyl-D-glutamyl-meso-2,6-diaminopimeloyl-D-alanyl-D-alanine. Undecaprenyl-diphospho-N-acetylmuramoyl-L-alanyl-D-glutamyl-meso-2,6-diaminopimeloyl-D-alanyl-D-alanine + UDP-N-acetyl-alpha-D-glucosamine <=> Undecaprenyl-diphospho-N-acetylmuramoyl-(N-acetylglucosamine)-L-alanyl-D-glutamyl-meso-2,6-diaminopimeloyl-D-alanyl-D-alanine + UDP (R05032, EC 2.4.1.227). Catalysed by UDP-N-acetylglucosamine--N-acetylmuramyl-(pentapeptide) pyrophosphoryl-undecaprenol N-acetylglucosamine transferase: BBSC_1824.
- Sucrose <=> D-Glucose + D-Fructose. Sucrose + H2O <=> D-Fructose + D-Glucose (R00801, EC 3.2.1.10, 3.2.1.20, 3.2.1.26). Catalysed by oligo-1,6-glucosidase: BBSC_2517; alpha-glucosidase: BBSC_2499, BBSC_2507; beta-fructofuranosidase: BBSC_1906.
- Sucrose <=> D-Glucose 1-phosphate. Sucrose + Orthophosphate <=> D-Fructose + D-Glucose 1-phosphate (R00803, EC 2.4.1.7). Catalysed by sucrose phosphorylase: BBSC_0141.
- Sucrose <=> D-Fructose. Sucrose + Amylose <=> D-Fructose + Amylose (R01823, EC 2.4.1.4). Catalysed by amylosucrase: BBSC_0382.
- Cellobiose <=> D-Glucose. Cellobiose + H2O <=> 2 D-Glucose (R00306, EC 3.2.1.21). Catalysed by beta-glucosidase: BBSC_0825, BBSC_0883, BBSC_0885, BBSC_1965, BBSC_1970, BBSC_2440, BBSC_2546, BBSC_2550, BBSC_2553; beta-glucosidase: BBSC_0151.
- Cellodextrin <=> Cellobiose. Cellodextrin + (n-2) H2O <=> (n-2) D-Glucose + Cellobiose (R02887, EC 3.2.1.21). Catalysed by beta-glucosidase: BBSC_0825, BBSC_0883, BBSC_0885, BBSC_1965, BBSC_1970, BBSC_2440, BBSC_2546, BBSC_2550, BBSC_2553; beta-glucosidase: BBSC_0151.
- 1,3-beta-D-Glucan <=> D-Glucose. 1,3-beta-D-Glucan + H2O <=> D-Glucose + 1,3-beta-D-Glucan (R00308, EC 3.2.1.58). Catalysed by glucan 1,3-beta-glucosidase: BBSC_1966.
- beta-D-Glucoside <=> D-Glucose. beta-D-Glucoside + H2O <=> D-Glucose + ROH (R03527, EC 3.2.1.21). Catalysed by beta-glucosidase: BBSC_0825, BBSC_0883, BBSC_0885, BBSC_1965, BBSC_1970, BBSC_2440, BBSC_2546, BBSC_2550, BBSC_2553; beta-glucosidase: BBSC_0151.
- D-Glucuronolactone <=> D-Glucarate. D-Glucuronolactone + NAD+ + 2 H2O <=> D-Glucarate + NADH + H+ (R02957, EC 1.2.1.3). Catalysed by aldehyde dehydrogenase (NAD+): BBSC_0736.
- L-Arabinose <=> L-Ribulose (R01761, EC 5.3.1.4). Catalysed by L-arabinose isomerase: BBSC_2140.
- O-Succinyl-L-homoserine <=> 2-Oxobutanoate. O-Succinyl-L-homoserine + H2O <=> 2-Oxobutanoate + Succinate + Ammonia (R00999, EC 2.5.1.48). Catalysed by cystathionine gamma-synthase: BBSC_0712.
- O-Succinyl-L-homoserine <=> L-Homocysteine. O-Succinyl-L-homoserine + Hydrogen sulfide <=> L-Homocysteine + Succinate (R01288, EC 2.5.1.48). Catalysed by cystathionine gamma-synthase: BBSC_0712.
- Indole-3-acetaldehyde <=> Indole-3-acetate. Indole-3-acetaldehyde + NAD+ + H2O <=> Indole-3-acetate + NADH + H+ (R02678, EC 1.2.1.3). Catalysed by aldehyde dehydrogenase (NAD+): BBSC_0736.
- Nicotinate D-ribonucleotide <=> Nicotinate. Nicotinate D-ribonucleotide + Diphosphate + ADP + Orthophosphate <=> Nicotinate + 5-Phospho-alpha-D-ribose 1-diphosphate + ATP + H2O + H+ (R01724, EC 6.3.4.21). Catalysed by nicotinate phosphoribosyltransferase: BBSC_2160.
